modelSCE_Humantransferin (edkerk/pcSecYeastSpecies): Reactions with no subsystem (part 80 of 128)
Organism: Saccharomyces cerevisiae S288C
21260 reactions and 874 genes.

- 378 H2O + 378 ATP + YLR351C_subunit -> 378 H+ + 378 phosphate + 18 L-glutamate + 8 L-methionine + 21 L-alanine + 10 L-glutamine + 378 ADP + 16 L-aspartate + 15 L-glycine + 13 L-arginine + 12 L-asparagine + 26 L-serine + 3 L-cysteine + 8 L-histidine + 21 L-isoleucine + 17 L-proline + 14 L-threonine + L-tryptophan + 11 L-tyrosine + 22 L-leucine + 21 L-lysine + 14 L-phenylalanine + 21 L-valine in the cytoplasm. r_YLR351C_subunit_degradation, no gene assigned.
- YLR359W_peptide -> YLR359W_folding in the cytoplasm. YLR359W folding into c, no gene assigned.
- YLR359W_folding -> YLR359W_misfolding in the cytoplasm. YLR359W Misfolding, no gene assigned.
- YLR359W_misfolding -> YLR359W_subunit in the cytoplasm. YLR359W Misfolding, no gene assigned.
- 626 H2O + 626 ATP + YLR359W_subunit -> 626 H+ + 626 phosphate + 37 L-glutamate + 12 L-methionine + 46 L-alanine + 18 L-glutamine + 626 ADP + 28 L-aspartate + 20 L-glycine + 31 L-arginine + 19 L-asparagine + 29 L-serine + 4 L-cysteine + 12 L-histidine + 30 L-isoleucine + 17 L-proline + 29 L-threonine + 7 L-tryptophan + 10 L-tyrosine + 50 L-leucine + 27 L-lysine + 22 L-phenylalanine + 35 L-valine in the cytoplasm. r_YLR359W_subunit_degradation, no gene assigned.
- YLR372W_peptide -> YLR372W_translocate_1 in the cytoplasm. YLR372W_Post_translation_PSTA_sec_RAC_complex, no gene assigned.
- H2O + ATP + YLR372W_translocate_1 -> H+ + phosphate + ADP + YLR372W_translocate_2 in the cytoplasm. YLR372W_Post_translation_PSTA_sec_Ssa1_Ydj1_Snl1_complex, no gene assigned.
- YLR372W_translocate_2 -> YLR372W_translocate_3 in the cytoplasm. YLR372W_Post_translation_PSTA_sec_SEC61SEC63C_complex, no gene assigned.
- YLR377C_peptide -> YLR377C_folding in the cytoplasm. YLR377C folding into c, no gene assigned.
- YLR377C_folding -> YLR377C_misfolding in the cytoplasm. YLR377C Misfolding, no gene assigned.
- YLR377C_misfolding -> YLR377C_subunit in the cytoplasm. YLR377C Misfolding, no gene assigned.
- 452 H2O + 452 ATP + YLR377C_subunit -> 452 H+ + 452 phosphate + 16 L-glutamate + 8 L-methionine + 23 L-alanine + 11 L-glutamine + 452 ADP + 24 L-aspartate + 30 L-glycine + 15 L-arginine + 19 L-asparagine + 24 L-serine + 5 L-cysteine + 8 L-histidine + 25 L-isoleucine + 15 L-proline + 21 L-threonine + 2 L-tryptophan + 9 L-tyrosine + 34 L-leucine + 18 L-lysine + 20 L-phenylalanine + 22 L-valine in the cytoplasm. r_YLR377C_subunit_degradation, no gene assigned.
- YLR386W_peptide -> YLR386W_translocate_1 in the cytoplasm. YLR386W_Post_translation_PSTA_sec_RAC_complex, no gene assigned.
- H2O + ATP + YLR386W_translocate_1 -> H+ + phosphate + ADP + YLR386W_translocate_2 in the cytoplasm. YLR386W_Post_translation_PSTA_sec_Ssa1_Ydj1_Snl1_complex, no gene assigned.
- YLR386W_translocate_2 -> YLR386W_translocate_3 in the cytoplasm. YLR386W_Post_translation_PSTA_sec_SEC61SEC63C_complex, no gene assigned.
- YLR410W_peptide -> YLR410W_folding in the cytoplasm. YLR410W folding into c, no gene assigned.
- YLR410W_folding -> YLR410W_misfolding in the cytoplasm. YLR410W Misfolding, no gene assigned.
- YLR410W_misfolding -> YLR410W_subunit in the cytoplasm. YLR410W Misfolding, no gene assigned.
- 1489 H2O + 1489 ATP + YLR410W_subunit -> 1489 H+ + 1489 phosphate + 82 L-glutamate + 30 L-methionine + 56 L-alanine + 35 L-glutamine + 1489 ADP + 72 L-aspartate + 56 L-glycine + 54 L-arginine + 67 L-asparagine + 101 L-serine + 11 L-cysteine + 26 L-histidine + 76 L-isoleucine + 65 L-proline + 58 L-threonine + 10 L-tryptophan + 28 L-tyrosine + 100 L-leucine + 113 L-lysine + 46 L-phenylalanine + 61 L-valine in the cytoplasm. r_YLR410W_subunit_degradation, no gene assigned.
- YLR432W_peptide -> YLR432W_folding in the cytoplasm. YLR432W folding into c, no gene assigned.
- YLR432W_folding -> YLR432W_misfolding in the cytoplasm. YLR432W Misfolding, no gene assigned.
- YLR432W_misfolding -> YLR432W_subunit in the cytoplasm. YLR432W Misfolding, no gene assigned.
- 679 H2O + 679 ATP + YLR432W_subunit -> 679 H+ + 679 phosphate + 27 L-glutamate + 21 L-methionine + 36 L-alanine + 22 L-glutamine + 679 ADP + 27 L-aspartate + 53 L-glycine + 21 L-arginine + 28 L-asparagine + 40 L-serine + 7 L-cysteine + 7 L-histidine + 32 L-isoleucine + 16 L-proline + 35 L-threonine + L-tryptophan + 13 L-tyrosine + 49 L-leucine + 33 L-lysine + 20 L-phenylalanine + 36 L-valine in the cytoplasm. r_YLR432W_subunit_degradation, no gene assigned.
- YLR438W_peptide -> YLR438W_folding in the cytoplasm. YLR438W folding into c, no gene assigned.
- YLR438W_folding -> YLR438W_misfolding in the cytoplasm. YLR438W Misfolding, no gene assigned.
- YLR438W_misfolding -> YLR438W_subunit in the cytoplasm. YLR438W Misfolding, no gene assigned.
- 551 H2O + 551 ATP + YLR438W_subunit -> 551 H+ + 551 phosphate + 25 L-glutamate + 7 L-methionine + 43 L-alanine + 13 L-glutamine + 551 ADP + 19 L-aspartate + 33 L-glycine + 12 L-arginine + 13 L-asparagine + 29 L-serine + 8 L-cysteine + 20 L-histidine + 30 L-isoleucine + 22 L-proline + 20 L-threonine + 4 L-tryptophan + 11 L-tyrosine + 44 L-leucine + 27 L-lysine + 17 L-phenylalanine + 28 L-valine in the cytoplasm. r_YLR438W_subunit_degradation, no gene assigned.
- YLR446W_peptide -> YLR446W_folding in the cytoplasm. YLR446W folding into c, no gene assigned.
- YLR446W_folding -> YLR446W_misfolding in the cytoplasm. YLR446W Misfolding, no gene assigned.
- YLR446W_misfolding -> YLR446W_subunit in the cytoplasm. YLR446W Misfolding, no gene assigned.
- 562 H2O + 562 ATP + YLR446W_subunit -> 562 H+ + 562 phosphate + 28 L-glutamate + 7 L-methionine + 26 L-alanine + 18 L-glutamine + 562 ADP + 15 L-aspartate + 19 L-glycine + 12 L-arginine + 33 L-asparagine + 33 L-serine + 11 L-cysteine + 9 L-histidine + 47 L-isoleucine + 16 L-proline + 23 L-threonine + 3 L-tryptophan + 17 L-tyrosine + 42 L-leucine + 22 L-lysine + 28 L-phenylalanine + 25 L-valine in the cytoplasm. r_YLR446W_subunit_degradation, no gene assigned.
- YLR447C_peptide -> YLR447C_translocate_1 in the cytoplasm. YLR447C_Post_translation_PSTA_sec_RAC_complex, no gene assigned.
- H2O + ATP + YLR447C_translocate_1 -> H+ + phosphate + ADP + YLR447C_translocate_2 in the cytoplasm. YLR447C_Post_translation_PSTA_sec_Ssa1_Ydj1_Snl1_complex, no gene assigned.
- YLR447C_translocate_2 -> YLR447C_translocate_3 in the cytoplasm. YLR447C_Post_translation_PSTA_sec_SEC61SEC63C_complex, no gene assigned.
- YLR450W_peptide -> YLR450W_translocate_1 in the cytoplasm. YLR450W signal peptide recognition, no gene assigned.
- YLR450W_translocate_1 -> YLR450W_translocate_2 in the cytoplasm. YLR450W signal peptide recognition, no gene assigned.
- 2 H2O + 2 GTP + YLR450W_translocate_2 -> H+ + 2 phosphate + 2 GDP + YLR450W_translocate_3 in the cytoplasm. Biding of YLR450W-SRPC-SRC to the translocator SEC61C SRCPC and SRC dissociation, no gene assigned.
- 2 H2O + 2 GTP + YLR450W_translocate_2 -> H+ + 2 phosphate + 2 GDP + YLR450W_translocate_3 in the cytoplasm. Biding of YLR450W-SRPC-SRC to the translocator SEC61C alternative SRCPC and SRC dissociation, no gene assigned.
- 2 Glucose(3)Mannose(9)GlucoseNAc(2)-PP-dolichol + YLR450W -> 2 dolichyl phosphate + YLR450W_G3M9 in the endoplasmic reticulum. YLR450W_ERNG_NG_OSTC_complex ER N-glycosylation, no gene assigned.
- 2 H2O + YLR450W_G3M9 -> 2 D-glucose + YLR450W_G2M9 in the endoplasmic reticulum. YLR450W_ERNG_FLI_NG_Cwh41p_complex ER Glycan trimming I, no gene assigned.
- 2 H2O + YLR450W_G2M9 -> 2 D-glucose + YLR450W_G1M9 in the endoplasmic reticulum. YLR450W_ERNG_FLII_NG_Rot2p_complex ER Glycan trimming II, no gene assigned.
- 2 H2O + YLR450W_G1M9 -> 2 D-glucose + YLR450W_M9 in the endoplasmic reticulum. YLR450W_ERNG_FLIII_NG_Rot2p_complex ER Glycan trimming III, no gene assigned.
- 2 H2O + YLR450W_M9 -> 2 D-mannose + YLR450W_M8 in the endoplasmic reticulum. YLR450W_ERNG_FLIV_NG_Mns1p_complex ER demanosylation I, no gene assigned.
- H2O + GTP + YLR450W_M8 -> H+ + phosphate + GDP + YLR450W_M8_COP_coated in the endoplasmic reticulum. YLR450W_M8_COPII_TransM_ERGL1B_sec_Sec12p_Sar1p_Sec23p_Sec24p_Bet1p_Bos1p_complex Pre budding complex forming for soluble proteins, no gene assigned.
- 26 H2O + 26 ATP + YLR450W_M9 -> 26 H+ + 26 phosphate + 26 ADP + YLR450W_M9_misf in the endoplasmic reticulum. YLR450W M9 ERAD misfold sec Kar2p complex, no gene assigned.
- YLR450W_M9_misf -> YLR450W_M9_misf_G1 in the endoplasmic reticulum. YLR450W M9 ERAD2B, no gene assigned.
- 2 H2O + YLR450W_M9_misf_G1 -> 2 D-mannose + YLR450W_M9_misf_G2 in the endoplasmic reticulum. YLR450W_M9_ER demanosylation_s_ERAD3A_sec_Mns1p_complex, no gene assigned.
- 2 H2O + YLR450W_M9_misf_G2 -> 2 D-mannose + YLR450W_M9_misf_G3 in the endoplasmic reticulum. YLR450W_M9_ERNG_FL_NG_Htm1p_Pdi1P complex ER demanosylation, no gene assigned.
- YLR450W_M9_misf_G3 -> YLR450W_M9_misf_G4 in the endoplasmic reticulum. YLR450W M9 GPImisfoldII, no gene assigned.
- YLR450W_M9_misf_G4 -> YLR450W_M9_misf_G5 in the endoplasmic reticulum. YLR450W M9 sec Cue1p Ubc6p Ubc7p Hrd1p Hrd3p Der1p complex, no gene assigned.
- YLR450W_M9_misf_G4 -> YLR450W_M9_misf_G5 in the endoplasmic reticulum. YLR450W M9 ERADM2 sec Cue1p Ubc6p Ubc7p Doa10p complex, no gene assigned.
- YLR450W_M9_misf -> YLR450W_M9_misf2 in the endoplasmic reticulum. YLR450W M9 cycle accumulation, no gene assigned.
- 260 H2O + 260 ATP + YLR450W_M9_misf2 -> 260 H+ + 260 phosphate + 260 ADP + YLR450W_M9_misfolding_acc in the endoplasmic reticulum. YLR450W M9 cycle accumulation sec acc kar2p complex, no gene assigned.
- YML022W_peptide -> YML022W_folding in the cytoplasm. YML022W folding into c, no gene assigned.
- YML022W_folding -> YML022W_misfolding in the cytoplasm. YML022W Misfolding, no gene assigned.
- YML022W_misfolding -> YML022W_subunit in the cytoplasm. YML022W Misfolding, no gene assigned.
- 243 H2O + 243 ATP + YML022W_subunit -> 243 H+ + 243 phosphate + 17 L-glutamate + 3 L-methionine + 20 L-alanine + 6 L-glutamine + 243 ADP + 7 L-aspartate + 15 L-glycine + 4 L-arginine + 8 L-asparagine + 8 L-serine + L-cysteine + 2 L-histidine + 12 L-isoleucine + 10 L-proline + 4 L-threonine + 6 L-tyrosine + 26 L-leucine + 14 L-lysine + 15 L-phenylalanine + 10 L-valine in the cytoplasm. r_YML022W_subunit_degradation, no gene assigned.
- YML035C_peptide -> YML035C_folding in the cytoplasm. YML035C folding into c, no gene assigned.
- YML035C_folding -> YML035C_misfolding in the cytoplasm. YML035C Misfolding, no gene assigned.
- YML035C_misfolding -> YML035C_subunit in the cytoplasm. YML035C Misfolding, no gene assigned.
- 1053 H2O + 1053 ATP + YML035C_subunit -> 1053 H+ + 1053 phosphate + 44 L-glutamate + 10 L-methionine + 43 L-alanine + 39 L-glutamine + 1053 ADP + 66 L-aspartate + 32 L-glycine + 42 L-arginine + 48 L-asparagine + 68 L-serine + 8 L-cysteine + 31 L-histidine + 39 L-isoleucine + 42 L-proline + 34 L-threonine + 10 L-tryptophan + 42 L-tyrosine + 78 L-leucine + 54 L-lysine + 31 L-phenylalanine + 50 L-valine in the cytoplasm. r_YML035C_subunit_degradation, no gene assigned.
- YML056C_peptide -> YML056C_folding in the cytoplasm. YML056C folding into c, no gene assigned.
- YML056C_folding -> YML056C_misfolding in the cytoplasm. YML056C Misfolding, no gene assigned.
- YML056C_misfolding -> YML056C_subunit in the cytoplasm. YML056C Misfolding, no gene assigned.
- 681 H2O + 681 ATP + YML056C_subunit -> 681 H+ + 681 phosphate + 27 L-glutamate + 21 L-methionine + 36 L-alanine + 21 L-glutamine + 681 ADP + 24 L-aspartate + 53 L-glycine + 15 L-arginine + 26 L-asparagine + 42 L-serine + 9 L-cysteine + 7 L-histidine + 29 L-isoleucine + 17 L-proline + 35 L-threonine + L-tryptophan + 14 L-tyrosine + 49 L-leucine + 40 L-lysine + 19 L-phenylalanine + 40 L-valine in the cytoplasm. r_YML056C_subunit_degradation, no gene assigned.
- YML059C_peptide -> YML059C_translocate_1 in the cytoplasm. YML059C_Post_translation_PSTA_sec_RAC_complex, no gene assigned.
- H2O + ATP + YML059C_translocate_1 -> H+ + phosphate + ADP + YML059C_translocate_2 in the cytoplasm. YML059C_Post_translation_PSTA_sec_Ssa1_Ydj1_Snl1_complex, no gene assigned.
- YML059C_translocate_2 -> YML059C_translocate_3 in the cytoplasm. YML059C_Post_translation_PSTA_sec_SEC61SEC63C_complex, no gene assigned.
- YML070W_peptide -> YML070W_folding in the cytoplasm. YML070W folding into c, no gene assigned.
- YML070W_folding -> YML070W_misfolding in the cytoplasm. YML070W Misfolding, no gene assigned.
- YML070W_misfolding -> YML070W_subunit in the cytoplasm. YML070W Misfolding, no gene assigned.
- 759 H2O + 759 ATP + YML070W_subunit -> 759 H+ + 759 phosphate + 38 L-glutamate + 11 L-methionine + 50 L-alanine + 11 L-glutamine + 759 ADP + 37 L-aspartate + 56 L-glycine + 12 L-arginine + 27 L-asparagine + 51 L-serine + 5 L-cysteine + 9 L-histidine + 35 L-isoleucine + 19 L-proline + 35 L-threonine + 2 L-tryptophan + 11 L-tyrosine + 54 L-leucine + 48 L-lysine + 27 L-phenylalanine + 47 L-valine in the cytoplasm. r_YML070W_subunit_degradation, no gene assigned.
- YML075C_peptide -> YML075C_translocate_1 in the cytoplasm. YML075C signal peptide recognition, no gene assigned.
- YML075C_translocate_1 -> YML075C_translocate_2 in the cytoplasm. YML075C signal peptide recognition, no gene assigned.
- 2 H2O + 2 GTP + YML075C_translocate_2 -> H+ + 2 phosphate + 2 GDP + YML075C_translocate_3 in the cytoplasm. Biding of YML075C-SRPC-SRC to the translocator SEC61C SRCPC and SRC dissociation, no gene assigned.
- 2 H2O + 2 GTP + YML075C_translocate_2 -> H+ + 2 phosphate + 2 GDP + YML075C_translocate_3 in the cytoplasm. Biding of YML075C-SRPC-SRC to the translocator SEC61C alternative SRCPC and SRC dissociation, no gene assigned.
- 6 Glucose(3)Mannose(9)GlucoseNAc(2)-PP-dolichol + YML075C -> 6 dolichyl phosphate + YML075C_G3M9 in the endoplasmic reticulum. YML075C_ERNG_NG_OSTC_complex ER N-glycosylation, no gene assigned.
- 6 H2O + YML075C_G3M9 -> 6 D-glucose + YML075C_G2M9 in the endoplasmic reticulum. YML075C_ERNG_FLI_NG_Cwh41p_complex ER Glycan trimming I, no gene assigned.
- 6 H2O + YML075C_G2M9 -> 6 D-glucose + YML075C_G1M9 in the endoplasmic reticulum. YML075C_ERNG_FLII_NG_Rot2p_complex ER Glycan trimming II, no gene assigned.
- 6 H2O + YML075C_G1M9 -> 6 D-glucose + YML075C_M9 in the endoplasmic reticulum. YML075C_ERNG_FLIII_NG_Rot2p_complex ER Glycan trimming III, no gene assigned.
- 6 H2O + YML075C_M9 -> 6 D-mannose + YML075C_M8 in the endoplasmic reticulum. YML075C_ERNG_FLIV_NG_Mns1p_complex ER demanosylation I, no gene assigned.
- H2O + GTP + YML075C_M8 -> H+ + phosphate + GDP + YML075C_M8_COP_coated in the endoplasmic reticulum. YML075C_M8_COPII_TransM_ERGL1B_sec_Sec12p_Sar1p_Sec23p_Sec24p_Bet1p_Bos1p_complex Pre budding complex forming for soluble proteins, no gene assigned.
- 26 H2O + 26 ATP + YML075C_M9 -> 26 H+ + 26 phosphate + 26 ADP + YML075C_M9_misf in the endoplasmic reticulum. YML075C M9 ERAD misfold sec Kar2p complex, no gene assigned.
- YML075C_M9_misf -> YML075C_M9_misf_G1 in the endoplasmic reticulum. YML075C M9 ERAD2B, no gene assigned.
- 6 H2O + YML075C_M9_misf_G1 -> 6 D-mannose + YML075C_M9_misf_G2 in the endoplasmic reticulum. YML075C_M9_ER demanosylation_s_ERAD3A_sec_Mns1p_complex, no gene assigned.
- 6 H2O + YML075C_M9_misf_G2 -> 6 D-mannose + YML075C_M9_misf_G3 in the endoplasmic reticulum. YML075C_M9_ERNG_FL_NG_Htm1p_Pdi1P complex ER demanosylation, no gene assigned.
- YML075C_M9_misf_G3 -> YML075C_M9_misf_G4 in the endoplasmic reticulum. YML075C M9 GPImisfoldII, no gene assigned.
- YML075C_M9_misf_G4 -> YML075C_M9_misf_G5 in the endoplasmic reticulum. YML075C M9 sec Cue1p Ubc6p Ubc7p Hrd1p Hrd3p Der1p complex, no gene assigned.
- YML075C_M9_misf_G4 -> YML075C_M9_misf_G5 in the endoplasmic reticulum. YML075C M9 ERADM2 sec Cue1p Ubc6p Ubc7p Doa10p complex, no gene assigned.
- YML075C_M9_misf -> YML075C_M9_misf2 in the endoplasmic reticulum. YML075C M9 cycle accumulation, no gene assigned.
- 260 H2O + 260 ATP + YML075C_M9_misf2 -> 260 H+ + 260 phosphate + 260 ADP + YML075C_M9_misfolding_acc in the endoplasmic reticulum. YML075C M9 cycle accumulation sec acc kar2p complex, no gene assigned.
- YML100W_peptide -> YML100W_folding in the cytoplasm. YML100W folding into c, no gene assigned.
- YML100W_folding -> YML100W_misfolding in the cytoplasm. YML100W Misfolding, no gene assigned.
- YML100W_misfolding -> YML100W_subunit in the cytoplasm. YML100W Misfolding, no gene assigned.
- 1427 H2O + 1427 ATP + YML100W_subunit -> 1427 H+ + 1427 phosphate + 55 L-glutamate + 22 L-methionine + 69 L-alanine + 61 L-glutamine + 1427 ADP + 68 L-aspartate + 44 L-glycine + 46 L-arginine + 70 L-asparagine + 121 L-serine + 7 L-cysteine + 27 L-histidine + 79 L-isoleucine + 58 L-proline + 58 L-threonine + 13 L-tryptophan + 31 L-tyrosine + 94 L-leucine + 65 L-lysine + 43 L-phenylalanine + 68 L-valine in the cytoplasm. r_YML100W_subunit_degradation, no gene assigned.
- YML123C_peptide -> YML123C_translocate_1 in the cytoplasm. YML123C_Post_translation_PSTA_sec_RAC_complex, no gene assigned.
- H2O + ATP + YML123C_translocate_1 -> H+ + phosphate + ADP + YML123C_translocate_2 in the cytoplasm. YML123C_Post_translation_PSTA_sec_Ssa1_Ydj1_Snl1_complex, no gene assigned.
- YML123C_translocate_2 -> YML123C_translocate_3 in the cytoplasm. YML123C_Post_translation_PSTA_sec_SEC61SEC63C_complex, no gene assigned.
- YML125C_peptide -> YML125C_translocate_1 in the cytoplasm. YML125C signal peptide recognition, no gene assigned.
- YML125C_translocate_1 -> YML125C_translocate_2 in the cytoplasm. YML125C signal peptide recognition, no gene assigned.
- 2 H2O + 2 GTP + YML125C_translocate_2 -> H+ + 2 phosphate + 2 GDP + YML125C_translocate_3 in the cytoplasm. Biding of YML125C-SRPC-SRC to the translocator SEC61C SRCPC and SRC dissociation, no gene assigned.
- 2 H2O + 2 GTP + YML125C_translocate_2 -> H+ + 2 phosphate + 2 GDP + YML125C_translocate_3 in the cytoplasm. Biding of YML125C-SRPC-SRC to the translocator SEC61C alternative SRCPC and SRC dissociation, no gene assigned.
- YML130C_peptide -> YML130C_translocate_1 in the cytoplasm. YML130C signal peptide recognition, no gene assigned.
- YML130C_translocate_1 -> YML130C_translocate_2 in the cytoplasm. YML130C signal peptide recognition, no gene assigned.
- 2 H2O + 2 GTP + YML130C_translocate_2 -> H+ + 2 phosphate + 2 GDP + YML130C_translocate_3 in the cytoplasm. Biding of YML130C-SRPC-SRC to the translocator SEC61C SRCPC and SRC dissociation, no gene assigned.
- 2 H2O + 2 GTP + YML130C_translocate_2 -> H+ + 2 phosphate + 2 GDP + YML130C_translocate_3 in the cytoplasm. Biding of YML130C-SRPC-SRC to the translocator SEC61C alternative SRCPC and SRC dissociation, no gene assigned.
- YMR006C_peptide -> YMR006C_translocate_1 in the cytoplasm. YMR006C signal peptide recognition, no gene assigned.
- YMR006C_translocate_1 -> YMR006C_translocate_2 in the cytoplasm. YMR006C signal peptide recognition, no gene assigned.
- 2 H2O + 2 GTP + YMR006C_translocate_2 -> H+ + 2 phosphate + 2 GDP + YMR006C_translocate_3 in the cytoplasm. Biding of YMR006C-SRPC-SRC to the translocator SEC61C SRCPC and SRC dissociation, no gene assigned.
- 2 H2O + 2 GTP + YMR006C_translocate_2 -> H+ + 2 phosphate + 2 GDP + YMR006C_translocate_3 in the cytoplasm. Biding of YMR006C-SRPC-SRC to the translocator SEC61C alternative SRCPC and SRC dissociation, no gene assigned.
- YMR008C_peptide -> YMR008C_translocate_1 in the cytoplasm. YMR008C signal peptide recognition, no gene assigned.
- YMR008C_translocate_1 -> YMR008C_translocate_2 in the cytoplasm. YMR008C signal peptide recognition, no gene assigned.
- 2 H2O + 2 GTP + YMR008C_translocate_2 -> H+ + 2 phosphate + 2 GDP + YMR008C_translocate_3 in the cytoplasm. Biding of YMR008C-SRPC-SRC to the translocator SEC61C SRCPC and SRC dissociation, no gene assigned.
- 2 H2O + 2 GTP + YMR008C_translocate_2 -> H+ + 2 phosphate + 2 GDP + YMR008C_translocate_3 in the cytoplasm. Biding of YMR008C-SRPC-SRC to the translocator SEC61C alternative SRCPC and SRC dissociation, no gene assigned.
- YMR009W_peptide -> YMR009W_folding in the cytoplasm. YMR009W folding into c, no gene assigned.
- YMR009W_folding -> YMR009W_misfolding in the cytoplasm. YMR009W Misfolding, no gene assigned.
- YMR009W_misfolding -> YMR009W_subunit in the cytoplasm. YMR009W Misfolding, no gene assigned.
- 232 H2O + 232 ATP + YMR009W_subunit -> 232 H+ + 232 phosphate + 19 L-glutamate + 2 L-methionine + 12 L-alanine + 5 L-glutamine + 232 ADP + 12 L-aspartate + 7 L-glycine + 11 L-arginine + 12 L-asparagine + 10 L-serine + 4 L-cysteine + 6 L-histidine + 12 L-isoleucine + 6 L-proline + 6 L-threonine + 2 L-tryptophan + 11 L-tyrosine + 16 L-leucine + 11 L-lysine + 6 L-phenylalanine + 10 L-valine in the cytoplasm. r_YMR009W_subunit_degradation, no gene assigned.
- YMR011W_peptide -> YMR011W_translocate_1 in the cytoplasm. YMR011W_Post_translation_PSTA_sec_RAC_complex, no gene assigned.
- H2O + ATP + YMR011W_translocate_1 -> H+ + phosphate + ADP + YMR011W_translocate_2 in the cytoplasm. YMR011W_Post_translation_PSTA_sec_Ssa1_Ydj1_Snl1_complex, no gene assigned.
- YMR011W_translocate_2 -> YMR011W_translocate_3 in the cytoplasm. YMR011W_Post_translation_PSTA_sec_SEC61SEC63C_complex, no gene assigned.
- Glucose(3)Mannose(9)GlucoseNAc(2)-PP-dolichol + YMR011W -> dolichyl phosphate + YMR011W_G3M9 in the endoplasmic reticulum. YMR011W_ERNG_NG_OSTC_complex ER N-glycosylation, no gene assigned.
- H2O + YMR011W_G3M9 -> D-glucose + YMR011W_G2M9 in the endoplasmic reticulum. YMR011W_ERNG_FLI_NG_Cwh41p_complex ER Glycan trimming I, no gene assigned.
- H2O + YMR011W_G2M9 -> D-glucose + YMR011W_G1M9 in the endoplasmic reticulum. YMR011W_ERNG_FLII_NG_Rot2p_complex ER Glycan trimming II, no gene assigned.
- H2O + YMR011W_G1M9 -> D-glucose + YMR011W_M9 in the endoplasmic reticulum. YMR011W_ERNG_FLIII_NG_Rot2p_complex ER Glycan trimming III, no gene assigned.
- H2O + YMR011W_M9 -> D-mannose + YMR011W_M8 in the endoplasmic reticulum. YMR011W_ERNG_FLIV_NG_Mns1p_complex ER demanosylation I, no gene assigned.
- H2O + GTP + YMR011W_M8 -> H+ + phosphate + GDP + YMR011W_M8_COP_coated in the endoplasmic reticulum. YMR011W_M8_COPII_TransM_ERGL1B_sec_Sec12p_Sar1p_Sec23p_Sec24p_Bet1p_Bos1p_complex Pre budding complex forming for soluble proteins, no gene assigned.
- 14 H2O + 14 ATP + YMR011W_M9 -> 14 H+ + 14 phosphate + 14 ADP + YMR011W_M9_misf in the endoplasmic reticulum. YMR011W M9 ERAD misfold sec Kar2p complex, no gene assigned.
- YMR011W_M9_misf -> YMR011W_M9_misf_G1 in the endoplasmic reticulum. YMR011W M9 ERAD2B, no gene assigned.
- H2O + YMR011W_M9_misf_G1 -> D-mannose + YMR011W_M9_misf_G2 in the endoplasmic reticulum. YMR011W_M9_ER demanosylation_s_ERAD3A_sec_Mns1p_complex, no gene assigned.
- H2O + YMR011W_M9_misf_G2 -> D-mannose + YMR011W_M9_misf_G3 in the endoplasmic reticulum. YMR011W_M9_ERNG_FL_NG_Htm1p_Pdi1P complex ER demanosylation, no gene assigned.
- YMR011W_M9_misf_G3 -> YMR011W_M9_misf_G4 in the endoplasmic reticulum. YMR011W M9 GPImisfoldII, no gene assigned.
- YMR011W_M9_misf_G4 -> YMR011W_M9_misf_G5 in the endoplasmic reticulum. YMR011W_M9_Survaliancecplx formation of misfoled protein_Yos9p_Hrd3p_Hrd1p_Usa1p_Der1p, no gene assigned.
- YMR011W_M9_misf -> YMR011W_M9_misf2 in the endoplasmic reticulum. YMR011W M9 cycle accumulation, no gene assigned.
- 140 H2O + 140 ATP + YMR011W_M9_misf2 -> 140 H+ + 140 phosphate + 140 ADP + YMR011W_M9_misfolding_acc in the endoplasmic reticulum. YMR011W M9 cycle accumulation sec acc kar2p complex, no gene assigned.
- YMR013C_peptide -> YMR013C_translocate_1 in the cytoplasm. YMR013C_Post_translation_PSTA_sec_RAC_complex, no gene assigned.
- H2O + ATP + YMR013C_translocate_1 -> H+ + phosphate + ADP + YMR013C_translocate_2 in the cytoplasm. YMR013C_Post_translation_PSTA_sec_Ssa1_Ydj1_Snl1_complex, no gene assigned.
- YMR013C_translocate_2 -> YMR013C_translocate_3 in the cytoplasm. YMR013C_Post_translation_PSTA_sec_SEC61SEC63C_complex, no gene assigned.
- YMR015C_peptide -> YMR015C_translocate_1 in the cytoplasm. YMR015C_Post_translation_PSTA_sec_RAC_complex, no gene assigned.
- H2O + ATP + YMR015C_translocate_1 -> H+ + phosphate + ADP + YMR015C_translocate_2 in the cytoplasm. YMR015C_Post_translation_PSTA_sec_Ssa1_Ydj1_Snl1_complex, no gene assigned.
- YMR015C_translocate_2 -> YMR015C_translocate_3 in the cytoplasm. YMR015C_Post_translation_PSTA_sec_SEC61SEC63C_complex, no gene assigned.
- YMR020W_peptide -> YMR020W_folding in the cytoplasm. YMR020W folding into c, no gene assigned.
- YMR020W_folding -> YMR020W_misfolding in the cytoplasm. YMR020W Misfolding, no gene assigned.
- YMR020W_misfolding -> YMR020W_subunit in the cytoplasm. YMR020W Misfolding, no gene assigned.
- 660 H2O + 660 ATP + YMR020W_subunit -> 660 H+ + 660 phosphate + 34 L-glutamate + 13 L-methionine + 30 L-alanine + 24 L-glutamine + 660 ADP + 35 L-aspartate + 29 L-glycine + 30 L-arginine + 29 L-asparagine + 36 L-serine + 11 L-cysteine + 12 L-histidine + 31 L-isoleucine + 18 L-proline + 22 L-threonine + 8 L-tryptophan + 13 L-tyrosine + 48 L-leucine + 25 L-lysine + 26 L-phenylalanine + 35 L-valine in the cytoplasm. r_YMR020W_subunit_degradation, no gene assigned.
- YMR041C_peptide -> YMR041C_folding in the cytoplasm. YMR041C folding into c, no gene assigned.
- YMR041C_folding -> YMR041C_misfolding in the cytoplasm. YMR041C Misfolding, no gene assigned.
- YMR041C_misfolding -> YMR041C_subunit in the cytoplasm. YMR041C Misfolding, no gene assigned.
- 435 H2O + 435 ATP + YMR041C_subunit -> 435 H+ + 435 phosphate + 29 L-glutamate + 6 L-methionine + 18 L-alanine + 10 L-glutamine + 435 ADP + 16 L-aspartate + 17 L-glycine + 17 L-arginine + 22 L-asparagine + 29 L-serine + 8 L-cysteine + 8 L-histidine + 21 L-isoleucine + 13 L-proline + 11 L-threonine + 3 L-tryptophan + 16 L-tyrosine + 38 L-leucine + 18 L-lysine + 15 L-phenylalanine + 21 L-valine in the cytoplasm. r_YMR041C_subunit_degradation, no gene assigned.
- YMR054W_peptide -> YMR054W_translocate_1 in the cytoplasm. YMR054W_Post_translation_PSTA_sec_RAC_complex, no gene assigned.
- H2O + ATP + YMR054W_translocate_1 -> H+ + phosphate + ADP + YMR054W_translocate_2 in the cytoplasm. YMR054W_Post_translation_PSTA_sec_Ssa1_Ydj1_Snl1_complex, no gene assigned.
- YMR054W_translocate_2 -> YMR054W_translocate_3 in the cytoplasm. YMR054W_Post_translation_PSTA_sec_SEC61SEC63C_complex, no gene assigned.
- YMR058W_peptide -> YMR058W_translocate_1 in the cytoplasm. YMR058W signal peptide recognition, no gene assigned.
- YMR058W_translocate_1 -> YMR058W_translocate_2 in the cytoplasm. YMR058W signal peptide recognition, no gene assigned.
- 2 H2O + 2 GTP + YMR058W_translocate_2 -> H+ + 2 phosphate + 2 GDP + YMR058W_translocate_3 in the cytoplasm. Biding of YMR058W-SRPC-SRC to the translocator SEC61C SRCPC and SRC dissociation, no gene assigned.
- 2 H2O + 2 GTP + YMR058W_translocate_2 -> H+ + 2 phosphate + 2 GDP + YMR058W_translocate_3 in the cytoplasm. Biding of YMR058W-SRPC-SRC to the translocator SEC61C alternative SRCPC and SRC dissociation, no gene assigned.
- 13 Glucose(3)Mannose(9)GlucoseNAc(2)-PP-dolichol + YMR058W -> 13 dolichyl phosphate + YMR058W_G3M9 in the endoplasmic reticulum. YMR058W_ERNG_NG_OSTC_complex ER N-glycosylation, no gene assigned.
- 13 H2O + YMR058W_G3M9 -> 13 D-glucose + YMR058W_G2M9 in the endoplasmic reticulum. YMR058W_ERNG_FLI_NG_Cwh41p_complex ER Glycan trimming I, no gene assigned.
- 13 H2O + YMR058W_G2M9 -> 13 D-glucose + YMR058W_G1M9 in the endoplasmic reticulum. YMR058W_ERNG_FLII_NG_Rot2p_complex ER Glycan trimming II, no gene assigned.
- 13 H2O + YMR058W_G1M9 -> 13 D-glucose + YMR058W_M9 in the endoplasmic reticulum. YMR058W_ERNG_FLIII_NG_Rot2p_complex ER Glycan trimming III, no gene assigned.
- 13 H2O + YMR058W_M9 -> 13 D-mannose + YMR058W_M8 in the endoplasmic reticulum. YMR058W_ERNG_FLIV_NG_Mns1p_complex ER demanosylation I, no gene assigned.
- H2O + GTP + YMR058W_M8 -> H+ + phosphate + GDP + YMR058W_M8_COP_coated in the endoplasmic reticulum. YMR058W_M8_COPII_TransM_ERGL1B_sec_Sec12p_Sar1p_Sec23p_Sec24p_Bet1p_Bos1p_complex Pre budding complex forming for soluble proteins, no gene assigned.
- 16 H2O + 16 ATP + YMR058W_M9 -> 16 H+ + 16 phosphate + 16 ADP + YMR058W_M9_misf in the endoplasmic reticulum. YMR058W M9 ERAD misfold sec Kar2p complex, no gene assigned.
- YMR058W_M9_misf -> YMR058W_M9_misf_G1 in the endoplasmic reticulum. YMR058W M9 ERAD2B, no gene assigned.
- 13 H2O + YMR058W_M9_misf_G1 -> 13 D-mannose + YMR058W_M9_misf_G2 in the endoplasmic reticulum. YMR058W_M9_ER demanosylation_s_ERAD3A_sec_Mns1p_complex, no gene assigned.
- 13 H2O + YMR058W_M9_misf_G2 -> 13 D-mannose + YMR058W_M9_misf_G3 in the endoplasmic reticulum. YMR058W_M9_ERNG_FL_NG_Htm1p_Pdi1P complex ER demanosylation, no gene assigned.
- YMR058W_M9_misf_G3 -> YMR058W_M9_misf_G4 in the endoplasmic reticulum. YMR058W M9 GPImisfoldII, no gene assigned.
- YMR058W_M9_misf_G4 -> YMR058W_M9_misf_G5 in the endoplasmic reticulum. YMR058W_M9_Survaliancecplx formation of misfoled protein_Yos9p_Hrd3p_Hrd1p_Usa1p_Der1p, no gene assigned.
- YMR058W_M9_misf -> YMR058W_M9_misf2 in the endoplasmic reticulum. YMR058W M9 cycle accumulation, no gene assigned.
- 160 H2O + 160 ATP + YMR058W_M9_misf2 -> 160 H+ + 160 phosphate + 160 ADP + YMR058W_M9_misfolding_acc in the endoplasmic reticulum. YMR058W M9 cycle accumulation sec acc kar2p complex, no gene assigned.
- YMR084W_peptide -> YMR084W_folding in the cytoplasm. YMR084W folding into c, no gene assigned.
- YMR084W_folding -> YMR084W_misfolding in the cytoplasm. YMR084W Misfolding, no gene assigned.
- YMR084W_misfolding -> YMR084W_subunit in the cytoplasm. YMR084W Misfolding, no gene assigned.
- 340 H2O + 340 ATP + YMR084W_subunit -> 340 H+ + 340 phosphate + 19 L-glutamate + 4 L-methionine + 12 L-alanine + 5 L-glutamine + 340 ADP + 14 L-aspartate + 19 L-glycine + 7 L-arginine + 18 L-asparagine + 18 L-serine + 7 L-cysteine + 10 L-histidine + 17 L-isoleucine + 9 L-proline + 16 L-threonine + 13 L-tyrosine + 29 L-leucine + 19 L-lysine + 10 L-phenylalanine + 17 L-valine in the cytoplasm. r_YMR084W_subunit_degradation, no gene assigned.
- YMR087W_peptide -> YMR087W_translocate_1 in the cytoplasm. YMR087W_Post_translation_PSTA_sec_RAC_complex, no gene assigned.
- H2O + ATP + YMR087W_translocate_1 -> H+ + phosphate + ADP + YMR087W_translocate_2 in the cytoplasm. YMR087W_Post_translation_PSTA_sec_Ssa1_Ydj1_Snl1_complex, no gene assigned.
- YMR087W_translocate_2 -> YMR087W_translocate_3 in the cytoplasm. YMR087W_Post_translation_PSTA_sec_SEC61SEC63C_complex, no gene assigned.
- YMR088C_peptide -> YMR088C_translocate_1 in the cytoplasm. YMR088C_Post_translation_PSTA_sec_RAC_complex, no gene assigned.
- H2O + ATP + YMR088C_translocate_1 -> H+ + phosphate + ADP + YMR088C_translocate_2 in the cytoplasm. YMR088C_Post_translation_PSTA_sec_Ssa1_Ydj1_Snl1_complex, no gene assigned.
- YMR088C_translocate_2 -> YMR088C_translocate_3 in the cytoplasm. YMR088C_Post_translation_PSTA_sec_SEC61SEC63C_complex, no gene assigned.
- 3 Glucose(3)Mannose(9)GlucoseNAc(2)-PP-dolichol + YMR088C -> 3 dolichyl phosphate + YMR088C_G3M9 in the endoplasmic reticulum. YMR088C_ERNG_NG_OSTC_complex ER N-glycosylation, no gene assigned.
- 3 H2O + YMR088C_G3M9 -> 3 D-glucose + YMR088C_G2M9 in the endoplasmic reticulum. YMR088C_ERNG_FLI_NG_Cwh41p_complex ER Glycan trimming I, no gene assigned.
- 3 H2O + YMR088C_G2M9 -> 3 D-glucose + YMR088C_G1M9 in the endoplasmic reticulum. YMR088C_ERNG_FLII_NG_Rot2p_complex ER Glycan trimming II, no gene assigned.
- 3 H2O + YMR088C_G1M9 -> 3 D-glucose + YMR088C_M9 in the endoplasmic reticulum. YMR088C_ERNG_FLIII_NG_Rot2p_complex ER Glycan trimming III, no gene assigned.
- 3 H2O + YMR088C_M9 -> 3 D-mannose + YMR088C_M8 in the endoplasmic reticulum. YMR088C_ERNG_FLIV_NG_Mns1p_complex ER demanosylation I, no gene assigned.
- H2O + GTP + YMR088C_M8 -> H+ + phosphate + GDP + YMR088C_M8_COP_coated in the endoplasmic reticulum. YMR088C_M8_COPII_TransM_ERGL1B_sec_Sec12p_Sar1p_Sec23p_Sec24p_Bet1p_Bos1p_complex Pre budding complex forming for soluble proteins, no gene assigned.
- 14 H2O + 14 ATP + YMR088C_M9 -> 14 H+ + 14 phosphate + 14 ADP + YMR088C_M9_misf in the endoplasmic reticulum. YMR088C M9 ERAD misfold sec Kar2p complex, no gene assigned.
- YMR088C_M9_misf -> YMR088C_M9_misf_G1 in the endoplasmic reticulum. YMR088C M9 ERAD2B, no gene assigned.
- 3 H2O + YMR088C_M9_misf_G1 -> 3 D-mannose + YMR088C_M9_misf_G2 in the endoplasmic reticulum. YMR088C_M9_ER demanosylation_s_ERAD3A_sec_Mns1p_complex, no gene assigned.
- 3 H2O + YMR088C_M9_misf_G2 -> 3 D-mannose + YMR088C_M9_misf_G3 in the endoplasmic reticulum. YMR088C_M9_ERNG_FL_NG_Htm1p_Pdi1P complex ER demanosylation, no gene assigned.
- YMR088C_M9_misf_G3 -> YMR088C_M9_misf_G4 in the endoplasmic reticulum. YMR088C M9 GPImisfoldII, no gene assigned.
- YMR088C_M9_misf_G4 -> YMR088C_M9_misf_G5 in the endoplasmic reticulum. YMR088C_M9_Survaliancecplx formation of misfoled protein_Yos9p_Hrd3p_Hrd1p_Usa1p_Der1p, no gene assigned.
- YMR088C_M9_misf -> YMR088C_M9_misf2 in the endoplasmic reticulum. YMR088C M9 cycle accumulation, no gene assigned.
- 140 H2O + 140 ATP + YMR088C_M9_misf2 -> 140 H+ + 140 phosphate + 140 ADP + YMR088C_M9_misfolding_acc in the endoplasmic reticulum. YMR088C M9 cycle accumulation sec acc kar2p complex, no gene assigned.
- YMR105C_peptide -> YMR105C_folding in the cytoplasm. YMR105C folding into c, no gene assigned.
- YMR105C_folding -> YMR105C_misfolding in the cytoplasm. YMR105C Misfolding, no gene assigned.
- YMR105C_misfolding -> YMR105C_subunit in the cytoplasm. YMR105C Misfolding, no gene assigned.
- 739 H2O + 739 ATP + YMR105C_subunit -> 739 H+ + 739 phosphate + 35 L-glutamate + 9 L-methionine + 39 L-alanine + 13 L-glutamine + 739 ADP + 36 L-aspartate + 52 L-glycine + 17 L-arginine + 28 L-asparagine + 38 L-serine + 6 L-cysteine + 11 L-histidine + 44 L-isoleucine + 27 L-proline + 33 L-threonine + 7 L-tryptophan + 27 L-tyrosine + 38 L-leucine + 49 L-lysine + 29 L-phenylalanine + 32 L-valine in the cytoplasm. r_YMR105C_subunit_degradation, no gene assigned.
- YMR113W_peptide -> YMR113W_folding in the cytoplasm. YMR113W folding into c, no gene assigned.
- YMR113W_folding -> YMR113W_misfolding in the cytoplasm. YMR113W Misfolding, no gene assigned.
- YMR113W_misfolding -> YMR113W_subunit in the cytoplasm. YMR113W Misfolding, no gene assigned.
- 555 H2O + 555 ATP + YMR113W_subunit -> 555 H+ + 555 phosphate + 27 L-glutamate + 10 L-methionine + 19 L-alanine + 17 L-glutamine + 555 ADP + 19 L-aspartate + 29 L-glycine + 19 L-arginine + 28 L-asparagine + 25 L-serine + 11 L-cysteine + 13 L-histidine + 31 L-isoleucine + 17 L-proline + 27 L-threonine + 4 L-tryptophan + 13 L-tyrosine + 53 L-leucine + 23 L-lysine + 12 L-phenylalanine + 31 L-valine in the cytoplasm. r_YMR113W_subunit_degradation, no gene assigned.
- YMR120C_peptide -> YMR120C_folding in the cytoplasm. YMR120C folding into c, no gene assigned.
- YMR120C_folding -> YMR120C_misfolding in the cytoplasm. YMR120C Misfolding, no gene assigned.
- YMR120C_misfolding -> YMR120C_subunit in the cytoplasm. YMR120C Misfolding, no gene assigned.
- 769 H2O + 769 ATP + YMR120C_subunit -> 769 H+ + 769 phosphate + 38 L-glutamate + 7 L-methionine + 61 L-alanine + 22 L-glutamine + 769 ADP + 35 L-aspartate + 35 L-glycine + 28 L-arginine + 24 L-asparagine + 45 L-serine + 6 L-cysteine + 12 L-histidine + 41 L-isoleucine + 31 L-proline + 24 L-threonine + 6 L-tryptophan + 22 L-tyrosine + 49 L-leucine + 39 L-lysine + 21 L-phenylalanine + 47 L-valine in the cytoplasm. r_YMR120C_subunit_degradation, no gene assigned.
- YMR162C_peptide -> YMR162C_translocate_1 in the cytoplasm. YMR162C_Post_translation_PSTA_sec_RAC_complex, no gene assigned.
- H2O + ATP + YMR162C_translocate_1 -> H+ + phosphate + ADP + YMR162C_translocate_2 in the cytoplasm. YMR162C_Post_translation_PSTA_sec_Ssa1_Ydj1_Snl1_complex, no gene assigned.
- YMR162C_translocate_2 -> YMR162C_translocate_3 in the cytoplasm. YMR162C_Post_translation_PSTA_sec_SEC61SEC63C_complex, no gene assigned.
- YMR165C_peptide -> YMR165C_folding in the cytoplasm. YMR165C folding into c, no gene assigned.
- YMR165C_folding -> YMR165C_misfolding in the cytoplasm. YMR165C Misfolding, no gene assigned.
- YMR165C_misfolding -> YMR165C_subunit in the cytoplasm. YMR165C Misfolding, no gene assigned.
- 1120 H2O + 1120 ATP + YMR165C_subunit -> 1120 H+ + 1120 phosphate + 63 L-glutamate + 17 L-methionine + 34 L-alanine + 22 L-glutamine + 1120 ADP + 77 L-aspartate + 53 L-glycine + 38 L-arginine + 55 L-asparagine + 111 L-serine + 3 L-cysteine + 14 L-histidine + 45 L-isoleucine + 41 L-proline + 60 L-threonine + 5 L-tryptophan + 16 L-tyrosine + 69 L-leucine + 60 L-lysine + 30 L-phenylalanine + 50 L-valine in the cytoplasm. r_YMR165C_subunit_degradation, no gene assigned.
- YMR169C_peptide -> YMR169C_folding in the cytoplasm. YMR169C folding into c, no gene assigned.
- YMR169C_folding -> YMR169C_misfolding in the cytoplasm. YMR169C Misfolding, no gene assigned.
- YMR169C_misfolding -> YMR169C_subunit in the cytoplasm. YMR169C Misfolding, no gene assigned.
- 657 H2O + 657 ATP + YMR169C_subunit -> 657 H+ + 657 phosphate + 30 L-glutamate + 9 L-methionine + 43 L-alanine + 17 L-glutamine + 657 ADP + 32 L-aspartate + 39 L-glycine + 10 L-arginine + 22 L-asparagine + 33 L-serine + 6 L-cysteine + 4 L-histidine + 35 L-isoleucine + 24 L-proline + 33 L-threonine + 5 L-tryptophan + 16 L-tyrosine + 37 L-leucine + 46 L-lysine + 29 L-phenylalanine + 37 L-valine in the cytoplasm. r_YMR169C_subunit_degradation, no gene assigned.
- YMR170C_peptide -> YMR170C_folding in the cytoplasm. YMR170C folding into c, no gene assigned.
- YMR170C_folding -> YMR170C_misfolding in the cytoplasm. YMR170C Misfolding, no gene assigned.
- YMR170C_misfolding -> YMR170C_subunit in the cytoplasm. YMR170C Misfolding, no gene assigned.